# Riboflavin metabolism - Listeria monocytogenes NE dc2014
KEGG pathway lmok00740
Organism: Listeria monocytogenes NE dc2014 (Prokaryotes > Bacteria > Bacilli > Listeria)
Projected from a reference pathway through KEGG orthologs, so not all of it need apply to this organism.
Class: Metabolism > Metabolism of cofactors and vitamins

Reactions
* 5-Amino-6-(5'-phospho-D-ribitylamino)uracil => 5-Amino-6-(1-D-ribitylamino)uracil. 5-Amino-6-(5'-phospho-D-ribitylamino)uracil + H2O <=> 5-Amino-6-(1-D-ribitylamino)uracil + Orthophosphate (R07280, EC 3.1.3.104). Catalysed by 5-amino-6-(5-phospho-D-ribitylamino)uracil phosphatase: CQ02_11730.
* Riboflavin => FMN. ATP + Riboflavin <=> ADP + FMN (R00549, EC 2.7.1.26). Catalysed by riboflavin kinase / FMN adenylyltransferase: CQ02_06835.
* FMN => FAD. ATP + FMN <=> Diphosphate + FAD (R00161, EC 2.7.7.2). Catalysed by riboflavin kinase / FMN adenylyltransferase: CQ02_06835.
* FMN => Reduced FMN. Reduced FMN + NAD+ <=> FMN + NADH + H+ (R05705, EC 1.5.1.39). Catalysed by FMN reductase [NAD(P)H]: CQ02_10940.
* FMN => Reduced FMN. Reduced FMN + NADP+ <=> FMN + NADPH + H+ (R05706, EC 1.5.1.38, 1.5.1.39). Catalysed by FMN reductase: CQ02_11855; FMN reductase [NAD(P)H]: CQ02_10940.
* Dimethylallyl diphosphate => Dimethylallyl phosphate. Dimethylallyl diphosphate + H2O <=> Dimethylallyl phosphate + Orthophosphate (R12896, EC 3.6.1.-). Catalysed by ADP-ribose diphosphatase: CQ02_10185.
* Prenol => Dimethylallyl phosphate. Prenol + ATP <=> Dimethylallyl phosphate + ADP (R12897, EC 2.7.1.-). Catalysed by hydroxyethylthiazole kinase: CQ02_01750.
